NAD metabolism in Streptococcus mutans TCI 116
Subsystem of AGORA2 Streptococcus mutans TCI 116, a genome-scale metabolic model of Streptococcus mutans TCI 116, version 2.01. It holds 14 reactions and 16 genes.

- ATP + Nicotinamide adenine dinucleotide -> ADP + proton + Nicotinamide adenine dinucleotide phosphate in the cytosol. NAD Kinase (EC 2.7.1.23), encoded by K5W_RS0104700.
- dTTP + Nicotinamide adenine dinucleotide -> dTDP + proton + Nicotinamide adenine dinucleotide phosphate in the cytosol. NAD kinase (dTTP) (EC 2.7.1.23), encoded by K5W_RS0104700.
- ATP + proton + NMN -> Nicotinamide adenine dinucleotide + Diphosphate in the cytosol. nicotinamide-nucleotide adenylyltransferase (EC 2.7.7.1, 2.7.7.18), encoded by K5W_RS0108070.
- ADP + proton + NMN -> ATP + N-Ribosylnicotinamide in the cytosol. NMN phosphatase (EC 3.1.3.2), encoded by K5W_RS0105155.
- hydrogenphosphate + N-Ribosylnicotinamide <-> proton + Nicotinamide + alpha-D-Ribose 1-phosphate in the cytosol. Purine-Nucleoside Phosphorylase (EC 2.4.2.-, 2.4.2.1), encoded by (K5W_RS0105555 or K5W_RS0105565) or K5W_RS0105565 or (WP_002263213.1 or WP_002279583.1 or deoD).
- Water + Nicotinamide -> Nicotinate + Ammonium in the cytosol. nicotinamidase (EC 3.5.1.19), encoded by K5W_RS0108185.
- proton + Nicotinate + 5-Phospho-alpha-D-ribose 1-diphosphate -> Nicotinate D-ribonucleotide + Diphosphate in the cytosol. NAPRTase (EC 2.4.2.11), encoded by K5W_RS0102035 or WP_002262097.1.
- ATP + proton + Nicotinate D-ribonucleotide -> Deamino-NAD+ + Diphosphate in the cytosol. Nicotinate-Nucleotide Adenylyltransferase (EC 2.7.7.1, 2.7.7.18), encoded by K5W_RS0108070 or K5W_RS0108070.
- ATP + Deamino-NAD+ + Ammonium -> AMP + proton + Nicotinamide adenine dinucleotide + Diphosphate in the cytosol. NAD synthase (nh3) (EC 6.3.1.5, 6.3.5.1), encoded by K5W_RS0102040 or WP_002263132.1.
- ATP + Deamino-NAD+ + L-glutamine + Water -> AMP + L-glutamate + proton + Nicotinamide adenine dinucleotide + Diphosphate in the cytosol. NAD Synthase (Glutamine-Hydrolysing) (EC 6.3.5.1), encoded by WP_002263132.1.
- 5,6-Dimethylbenzimidazole + Nicotinate D-ribonucleotide -> N1-(5-Phospho-alpha-D-ribosyl)-5,6-dimethylbenzimidazole + proton + Nicotinate in the cytosol. Nicotinate-nucleotide dimethylbenzimidazole phosphoribosyltransferase (EC 2.4.2.21), no gene assigned.
- proton + Nicotinate + alpha-D-Ribose 1-phosphate <-> Nicotinate D-ribonucleoside + hydrogenphosphate in the cytosol. nucleotide phosphatase (EC 2.4.2.1), encoded by (K5W_RS0105555 or K5W_RS0105565) or (deoD or WP_002263213.1 or WP_002279583.1).
- Water + Nicotinate D-ribonucleotide -> Nicotinate D-ribonucleoside + hydrogenphosphate in the cytosol. Nicotinate D-Ribonucleotide Phosphohydrolase (EC 3.1.3.-, 3.1.3.5), encoded by WP_032537016.1 or K5W_RS0105480.
- Hydrogen peroxide + proton + Nicotinamide adenine dinucleotide - reduced -> 2 Water + Nicotinamide adenine dinucleotide in the cytosol. NADH peroxidase, encoded by K5W_RS0105030 or K5W_RS0105030.